Lysine biosynthesis - Pseudoalteromonas sp. APM04
KEGG pathway psad00300
Organism: Pseudoalteromonas sp. APM04 (Prokaryotes > Bacteria > other Gammaproteobacteria > Pseudoalteromonas)
Projected from a reference pathway through KEGG orthologs, so not all of it need apply to this organism.
Only part of this genome's gene assignments is listed here.
Class: Metabolism > Amino acid metabolism

## Reactions
  L-Aspartate => 4-Phospho-L-aspartate. ATP + L-Aspartate <=> ADP + 4-Phospho-L-aspartate (R00480, EC 2.7.2.4). Catalysed by bifunctional aspartokinase / homoserine dehydrogenase 1: thrA (MTP24_12635).
  (2S,4S)-4-Hydroxy-2,3,4,5-tetrahydrodipicolinate => 2,3,4,5-Tetrahydrodipicolinate. 2,3,4,5-Tetrahydrodipicolinate + NAD+ + H2O <=> (2S,4S)-4-Hydroxy-2,3,4,5-tetrahydrodipicolinate + NADH + H+ (R04198, EC 1.17.1.8). Catalysed by 4-hydroxy-tetrahydrodipicolinate reductase: dapB (MTP24_06600).
  (2S,4S)-4-Hydroxy-2,3,4,5-tetrahydrodipicolinate => 2,3,4,5-Tetrahydrodipicolinate. 2,3,4,5-Tetrahydrodipicolinate + NADP+ + H2O <=> (2S,4S)-4-Hydroxy-2,3,4,5-tetrahydrodipicolinate + NADPH + H+ (R04199, EC 1.17.1.8). Catalysed by 4-hydroxy-tetrahydrodipicolinate reductase: dapB.
  2,3,4,5-Tetrahydrodipicolinate => N-Succinyl-2-L-amino-6-oxoheptanedioate. Succinyl-CoA + 2,3,4,5-Tetrahydrodipicolinate + H2O <=> CoA + N-Succinyl-2-L-amino-6-oxoheptanedioate (R04365, EC 2.3.1.117). Catalysed by 2,3,4,5-tetrahydropyridine-2,6-dicarboxylate N-succinyltransferase: dapD (MTP24_10920).
  L-Homoserine <=> L-Aspartate 4-semialdehyde. L-Homoserine + NAD+ <=> L-Aspartate 4-semialdehyde + NADH + H+ (R01773, EC 1.1.1.3). Catalysed by bifunctional aspartokinase / homoserine dehydrogenase 1: thrA.
  L-Homoserine <=> L-Aspartate 4-semialdehyde. L-Homoserine + NADP+ <=> L-Aspartate 4-semialdehyde + NADPH + H+ (R01775, EC 1.1.1.3). Catalysed by bifunctional aspartokinase / homoserine dehydrogenase 1: thrA.
